A KEGG organism pathway
Organism: Brucella sp. JSBI001 (Prokaryotes > Bacteria > Alphaproteobacteria > Brucella)
Genes are placed on KEGG's reference pathway by orthology. The organism may not use every step.
Only part of this genome's gene assignments is listed here.

Interactions and regulation (reference wiring, genes placed by orthology):
- Cobamide coenzyme activates scpA.

Genes:
- metH (LJ361_01010): 5-methyltetrahydrofolate--homocysteine methyltransferase [K00548; EC 2.1.1.13]
- scpA (LJ361_16390): methylmalonyl-CoA mutase [K01847; EC 5.4.99.2]

This pathway is Cobalamin transport and metabolism - Brucella sp. JSBI001.
KEGG pathway bruc04980
Class: Organismal Systems > Digestive system
